Starch and sucrose metabolism - Acinetobacter sp. TGL-Y2
KEGG pathway acv00500
Organism: Acinetobacter sp. TGL-Y2 (Prokaryotes > Bacteria > other Gammaproteobacteria > Acinetobacter)
Projected from a reference pathway through KEGG orthologs, so not all of it need apply to this organism.
Class: Metabolism > Carbohydrate metabolism

[Reactions]
  D-Glucose 1-phosphate => UDP-glucose. UTP + D-Glucose 1-phosphate <=> Diphosphate + UDP-glucose (R00289, EC 2.7.7.9). Catalysed by UTP--glucose-1-phosphate uridylyltransferase: AMD27_00435.
  D-Glucose 1-phosphate <=> D-Glucose 6-phosphate (R08639, EC 5.4.2.2). Catalysed by phosphomannomutase / phosphoglucomutase: AMD27_03620.
  D-Glucose 6-phosphate <=> D-Fructose 6-phosphate (R00771, EC 5.3.1.9). Catalysed by glucose-6-phosphate isomerase: AMD27_00445.
  UDP-glucose + D-Glucose 6-phosphate => alpha,alpha'-Trehalose 6-phosphate. UDP-glucose + alpha-D-Glucose 6-phosphate <=> UDP + alpha,alpha'-Trehalose 6-phosphate (R02737, EC 2.4.1.15). Catalysed by trehalose 6-phosphate synthase: AMD27_07735.
  alpha,alpha'-Trehalose 6-phosphate => alpha,alpha-Trehalose. alpha,alpha'-Trehalose 6-phosphate + H2O <=> alpha,alpha-Trehalose + Orthophosphate (R02778, EC 3.1.3.12). Catalysed by trehalose 6-phosphate phosphatase: AMD27_07740.
